# Metabolic pathways - Mycolicibacterium parafortuitum (part 5 of 5)
KEGG pathway mpat01100
Organism: Mycolicibacterium parafortuitum (Prokaryotes > Bacteria > Actinomycetota > Mycolicibacterium)
Projected from a reference pathway through KEGG orthologs, so not all of it need apply to this organism.
Only part of this genome's gene assignments is listed here.

## Further reactions
* Phosphatidyl-myo-inositol monomannoside <=> Phosphatidyl-myo-inositol dimannoside. GDP-D-mannose + Phosphatidyl-myo-inositol monomannoside <=> GDP + Phosphatidyl-myo-inositol dimannoside (R12040, EC 2.4.1.346). Catalysed by phosphatidyl-myo-inositol dimannoside synthase: pimB.
* Menaquinone <=> Menaquinol. Menaquinone + H+ + NADH <=> Menaquinol + NAD+ (R02964, EC 1.6.5.2). Catalysed by NAD(P)H dehydrogenase (quinone): wrbA (MPNTM1_04932).
* 2-Polyprenyl-6-methoxy-1,4-benzoquinone <=> 2-Polyprenyl-3-methyl-6-methoxy-1,4-benzoquinone. 2-Polyprenyl-6-methoxy-1,4-benzoquinone + S-Adenosyl-L-methionine <=> 2-Polyprenyl-3-methyl-6-methoxy-1,4-benzoquinone + S-Adenosyl-L-homocysteine (R08774). Catalysed by demethylmenaquinone methyltransferase / 2-methoxy-6-polyprenyl-1,4-benzoquinol methylase: menG.
* Links Ubiquinol and Ubiquinone. 2 Ubiquinol + Oxygen + 4 H+ <=> 2 Ubiquinone + 2 H2O + 4 H+ (R11325, EC 7.1.1.7). Catalysed by cytochrome bd ubiquinol oxidase subunit II: cydB (MPNTM1_04205).
* L-Homocysteine <=> L-Methionine. S-Methyl-L-methionine + L-Homocysteine <=> 2 L-Methionine (R11063, EC 2.1.1.10). Catalysed by homocysteine S-methyltransferase: mmuM (MPNTM1_03159).
* meso-2,6-Diaminoheptanedioate <=> UDP-N-acetylmuramoyl-L-alanyl-gamma-D-glutamyl-meso-2,6-diaminopimelate. ATP + UDP-N-acetylmuramoyl-L-alanyl-D-glutamate + meso-2,6-Diaminoheptanedioate <=> ADP + Orthophosphate + UDP-N-acetylmuramoyl-L-alanyl-gamma-D-glutamyl-meso-2,6-diaminopimelate (R02788, EC 6.3.2.13). Catalysed by UDP-N-acetylmuramoyl-L-alanyl-D-glutamate--2,6-diaminopimelate ligase: murE (MPNTM1_03476).
* UDP-N-acetylmuramoyl-L-alanyl-gamma-D-glutamyl-meso-2,6-diaminopimelate <=> UDP-N-acetylmuramoyl-L-alanyl-D-glutamyl-6-carboxy-L-lysyl-D-alanyl-D-alanine. ATP + UDP-N-acetylmuramoyl-L-alanyl-gamma-D-glutamyl-meso-2,6-diaminopimelate + D-Alanyl-D-alanine <=> ADP + Orthophosphate + UDP-N-acetylmuramoyl-L-alanyl-D-glutamyl-6-carboxy-L-lysyl-D-alanyl-D-alanine (R04617, EC 6.3.2.10). Catalysed by UDP-N-acetylmuramoyl-tripeptide--D-alanyl-D-alanine ligase: murF (MPNTM1_03477).
* UDP-N-acetylmuramoyl-L-alanyl-D-glutamyl-6-carboxy-L-lysyl-D-alanyl-D-alanine <=> Undecaprenyl-diphospho-N-acetylmuramoyl-L-alanyl-D-glutamyl-meso-2,6-diaminopimeloyl-D-alanyl-D-alanine. UDP-N-acetylmuramoyl-L-alanyl-D-glutamyl-6-carboxy-L-lysyl-D-alanyl-D-alanine + di-trans,poly-cis-Undecaprenyl phosphate <=> UMP + Undecaprenyl-diphospho-N-acetylmuramoyl-L-alanyl-D-glutamyl-meso-2,6-diaminopimeloyl-D-alanyl-D-alanine (R05630, EC 2.7.8.13). Catalysed by phospho-N-acetylmuramoyl-pentapeptide-transferase: mraY (MPNTM1_03478).
* Undecaprenyl-diphospho-N-acetylmuramoyl-L-alanyl-D-glutamyl-meso-2,6-diaminopimeloyl-D-alanyl-D-alanine <=> Undecaprenyl-diphospho-N-acetylmuramoyl-(N-acetylglucosamine)-L-alanyl-D-glutamyl-meso-2,6-diaminopimeloyl-D-alanyl-D-alanine. Undecaprenyl-diphospho-N-acetylmuramoyl-L-alanyl-D-glutamyl-meso-2,6-diaminopimeloyl-D-alanyl-D-alanine + UDP-N-acetyl-alpha-D-glucosamine <=> Undecaprenyl-diphospho-N-acetylmuramoyl-(N-acetylglucosamine)-L-alanyl-D-glutamyl-meso-2,6-diaminopimeloyl-D-alanyl-D-alanine + UDP (R05032, EC 2.4.1.227). Catalysed by UDP-N-acetylglucosamine--N-acetylmuramyl-(pentapeptide) pyrophosphoryl-undecaprenol N-acetylglucosamine transferase: murG (MPNTM1_03481).
* UDP-glucose <=> D-Glucose 1-phosphate. UDP-glucose + H2O <=> UMP + D-Glucose 1-phosphate (R00287, EC 3.6.1.9). Catalysed by nucleoside triphosphate diphosphatase: mazG.
* Sucrose <=> D-Glucose + D-Fructose. Sucrose + H2O <=> D-Fructose + D-Glucose (R00801, EC 3.2.1.20). Catalysed by alpha-glucosidase: malZ (MPNTM1_04488).
* alpha,alpha'-Trehalose 6-phosphate <=> alpha,alpha-Trehalose. alpha,alpha'-Trehalose 6-phosphate + H2O <=> alpha,alpha-Trehalose + Orthophosphate (R02778, EC 3.1.3.12). Catalysed by trehalose 6-phosphate phosphatase: otsB (MPNTM1_01914).
* D-Glucuronolactone <=> D-Glucarate. D-Glucuronolactone + NAD+ + 2 H2O <=> D-Glucarate + NADH + H+ (R02957, EC 1.2.1.3). Catalysed by aldehyde dehydrogenase (NAD+): MPNTM1_05113, MPNTM1_05349.
* 2,5-Dioxopentanoate <=> 2-Oxoglutarate. 2,5-Dioxopentanoate + NAD+ + H2O <=> 2-Oxoglutarate + NADH + H+ (R11768, EC 1.2.1.-). Catalysed by alpha-ketoglutaric semialdehyde dehydrogenase: MPNTM1_05291.
* L-Arabinose <=> L-Ribulose (R01761, EC 5.3.1.4). Catalysed by L-arabinose isomerase: araA (MPNTM1_05275).
* O-Succinyl-L-homoserine <=> L-Homocysteine. O-Succinyl-L-homoserine + Hydrogen sulfide <=> L-Homocysteine + Succinate (R01288, EC 2.5.1.-). Catalysed by O-succinylhomoserine sulfhydrylase: metZ (MPNTM1_00711).
* Indole-3-acetaldehyde <=> Indole-3-acetate. Indole-3-acetaldehyde + NAD+ + H2O <=> Indole-3-acetate + NADH + H+ (R02678, EC 1.2.1.3). Catalysed by aldehyde dehydrogenase (NAD+): MPNTM1_05113, MPNTM1_05349.
* (Indol-3-yl)acetamide <=> Indole-3-acetate. (Indol-3-yl)acetamide + H2O <=> Indole-3-acetate + Ammonia (R03096, EC 3.5.1.4). Catalysed by amidase: amiD_1.
* (Indol-3-yl)acetamide <=> 3-Indoleacetonitrile. (Indol-3-yl)acetamide <=> 3-Indoleacetonitrile + H2O (R04020, EC 4.2.1.84). Catalysed by nitrile hydratase subunit alpha: nthA (MPNTM1_01434).
* 3-Oxoadipyl-CoA <=> 3-Oxoadipate. Succinyl-CoA + 3-Oxoadipate <=> Succinate + 3-Oxoadipyl-CoA (R02990, EC 2.8.3.6). Catalysed by 3-oxoadipate CoA-transferase, beta subunit: catJ (MPNTM1_05391).
* 3-Hydroxyanthranilate <=> Cinnavalininate. 2 3-Hydroxyanthranilate + 4 Oxygen <=> Cinnavalininate + 2 Superoxide + 2 Hydrogen peroxide + 2 H+ (R02670, EC 1.11.1.21). Catalysed by catalase-peroxidase: katG2, katG1.
* Nicotinate D-ribonucleotide <=> Nicotinate. Nicotinate D-ribonucleotide + Diphosphate + ADP + Orthophosphate <=> Nicotinate + 5-Phospho-alpha-D-ribose 1-diphosphate + ATP + H2O + H+ (R01724, EC 6.3.4.21). Catalysed by nicotinate phosphoribosyltransferase: pncB (MPNTM1_02912).
* Nicotinate D-ribonucleotide <=> Deamino-NAD+. Deamino-NAD+ + H2O <=> AMP + Nicotinate D-ribonucleotide (R03004, EC 3.6.1.22, 3.6.1.9). Catalysed by NAD+ diphosphatase: nudC (MPNTM1_05413); nucleoside triphosphate diphosphatase: mazG.
* Nicotinate D-ribonucleotide <=> Nicotinate D-ribonucleoside. Nicotinate D-ribonucleotide + H2O <=> Nicotinate D-ribonucleoside + Orthophosphate (R03346, EC 3.1.3.5). Catalysed by 5'/3'-nucleotidase: surE.
* Nicotinate D-ribonucleoside <=> Nicotinate. Nicotinate D-ribonucleoside + Orthophosphate <=> Nicotinate + alpha-D-Ribose 1-phosphate + H+ (R02295, EC 2.4.2.1). Catalysed by purine-nucleoside phosphorylase: punA.
* NAD+ <=> NADP+. ATP + NAD+ <=> ADP + NADP+ (R00104, EC 2.7.1.23). Catalysed by NAD+ kinase: ppnK (MPNTM1_03686).
* NAD+ <=> Nicotinamide. NAD+ + Histone N6-acetyl-L-lysine + H2O <=> Nicotinamide + Histone-L-lysine + O-Acetyl-ADP-ribose + H+ (R10633, EC 2.3.1.286). Catalysed by NAD-dependent protein deacetylase/lipoamidase: sir2 (MPNTM1_02686).
* NAD+ <=> Nicotinamide. NAD+ + Protein N6-acetyl-L-lysine + H2O <=> Nicotinamide + Protein lysine + O-Acetyl-ADP-ribose + H+ (R10634, EC 2.3.1.286). Catalysed by NAD-dependent protein deacetylase/lipoamidase: sir2.
* NAD+ <=> NADP+. NADPH + NAD+ + H+ <=> NADP+ + NADH + H+ (R13176, EC 7.1.1.1). Catalysed by proton-translocating NAD(P)+ transhydrogenase subunit beta: pntB (MPNTM1_01146).
* dGDP <=> dGTP. dGTP + Pyruvate <=> dGDP + Phosphoenolpyruvate (R01858, EC 2.7.1.40). Catalysed by pyruvate kinase: pyk.
* dGDP <=> dGMP. ATP + dGMP <=> ADP + dGDP (R02090, EC 2.7.4.8). Catalysed by guanylate kinase: gmk.
* dCDP <=> dCMP. ATP + dCMP <=> ADP + dCDP (R01665, EC 2.7.4.25). Catalysed by CMP/dCMP kinase: cmk.
* L-Alanine <=> Pyruvate. L-Alanine + NAD+ + H2O <=> Pyruvate + Ammonia + NADH + H+ (R00396, EC 1.4.1.1). Catalysed by alanine dehydrogenase: ald (MPNTM1_04698).
* L-Alanine <=> D-Alanine (R00401, EC 5.1.1.1). Catalysed by alanine racemase: alr (MPNTM1_00082).
* L-Citrulline <=> L-Arginine. L-Arginine + H2O <=> L-Citrulline + Ammonia (R00552, EC 3.5.3.6). Catalysed by arginine deiminase: arcA_1 (MPNTM1_00224), arcA_2 (MPNTM1_02453).
* 4-Guanidinobutanamide <=> 4-Guanidinobutanoate. 4-Guanidinobutanamide + H2O <=> 4-Guanidinobutanoate + Ammonia (R03180, EC 3.5.1.4). Catalysed by amidase: amiD_1.
* Indole <=> L-Tryptophan. L-Serine + Indole <=> L-Tryptophan + H2O (R00674, EC 4.2.1.20). Catalysed by tryptophan synthase alpha chain: trpA.
* 3-Dehydroshikimate <=> Shikimate. Shikimate + NAD+ <=> 3-Dehydroshikimate + NADH + H+ (R06847, EC 1.1.1.24). Catalysed by quinate/shikimate dehydrogenase (NAD+): aroE_2 (MPNTM1_05398).
* Pyridoxal phosphate <=> Pyridoxamine phosphate. Pyridoxamine phosphate + H2O + Oxygen <=> Pyridoxal phosphate + Ammonia + Hydrogen peroxide (R00277, EC 1.4.3.5). Catalysed by pyridoxamine 5'-phosphate oxidase: pdxH.
* D-Gluconic acid <=> 6-Phospho-D-gluconate. ATP + D-Gluconic acid <=> ADP + 6-Phospho-D-gluconate (R01737, EC 2.7.1.12). Catalysed by gluconokinase: aroK_1 (MPNTM1_01338).
* Androsta-1,4-diene-3,17-dione <=> 9alpha-Hydroxyandrosta-1,4-diene-3,17-dione. Androsta-1,4-diene-3,17-dione + 2 Reduced ferredoxin + 2 H+ + Oxygen <=> 9alpha-Hydroxyandrosta-1,4-diene-3,17-dione + 2 Oxidized ferredoxin + H2O (R09860, EC 1.14.15.30). Catalysed by 3-ketosteroid 9alpha-monooxygenase subunit B: kshB_1 (MPNTM1_01919).
* Thymine <=> Thymidine. Thymidine + Orthophosphate <=> Thymine + 2-Deoxy-D-ribose 1-phosphate (R01570, EC 2.4.2.4). Catalysed by thymidine phosphorylase: deoA (MPNTM1_05579).
* dTTP <=> dTMP. dTTP + H2O <=> dTMP + Diphosphate (R11323, EC 3.6.1.9). Catalysed by nucleoside triphosphate diphosphatase: mazG.
* Thymidine <=> dTMP. dTMP + H2O <=> Thymidine + Orthophosphate (R01569, EC 3.1.3.5). Catalysed by 5'/3'-nucleotidase: surE.
* 7,8-Diaminononanoate <=> 8-Amino-7-(carboxyamino)nonanoate. 7,8-Diaminononanoate + CO2 <=> 8-Amino-7-(carboxyamino)nonanoate (R12933, EC 6.3.3.3). Catalysed by dethiobiotin synthetase: bioD.
* Urea <=> HCO3-. Urea + 2 H2O <=> HCO3- + 2 Ammonia (R13420, EC 3.5.1.5). Catalysed by urease subunit alpha: ureC1 (MPNTM1_02206), ureC (MPNTM1_03865); urease subunit beta: ureB (MPNTM1_03864); urease subunit gamma: ureA (MPNTM1_03863); urease subunit gamma/beta: ureAB (MPNTM1_02207).
* alpha-Maltose 1-phosphate <=> Amylose. alpha-Maltose 1-phosphate + Amylose(n) <=> Orthophosphate + Amylose(n+2) (R09994, EC 2.4.99.16). Catalysed by starch synthase (maltosyl-transferring): glgE (MPNTM1_02908).
* Maltose <=> D-Glucose. Maltose + H2O <=> 2 D-Glucose (R00028, EC 3.2.1.20). Catalysed by alpha-glucosidase: malZ.
* Maltose <=> D-Glucose. Amylose + n D-Glucose <=> n Maltose (R05196, EC 2.4.1.25). Catalysed by 4-alpha-glucanotransferase: malQ_1, malQ_2.
* Maltose <=> alpha-Maltose 1-phosphate. ATP + Maltose <=> ADP + alpha-Maltose 1-phosphate (R09945, EC 2.7.1.175). Catalysed by maltokinase: mak (MPNTM1_01527).
* Tetrahydrobiopterin <=> 7,8-Dihydrobiopterin. Tetrahydrobiopterin + NADP+ <=> 7,8-Dihydrobiopterin + NADPH + H+ (R11765, EC 1.5.1.3). Catalysed by dihydrofolate reductase: folA.
* Tyramine <=> 4-Hydroxyphenylacetaldehyde. Tyramine + H2O + Oxygen <=> 4-Hydroxyphenylacetaldehyde + Ammonia + Hydrogen peroxide (R02382, EC 1.4.3.21). Catalysed by primary-amine oxidase: MPNTM1_04807.
* 1,3-Diaminopropane <=> 3-Aminopropanal. 1,3-Diaminopropane + Oxygen + H2O <=> 3-Aminopropanal + Ammonia + Hydrogen peroxide (R03139, EC 1.4.3.21). Catalysed by primary-amine oxidase: MPNTM1_04807.
* L-Ribulose 5-phosphate <=> L-Ribulose. ATP + L-Ribulose <=> ADP + L-Ribulose 5-phosphate (R02439, EC 2.7.1.16). Catalysed by L-ribulokinase: araB.
* Dopamine <=> 3,4-Dihydroxyphenylacetaldehyde. Dopamine + H2O + Oxygen <=> 3,4-Dihydroxyphenylacetaldehyde + Ammonia + Hydrogen peroxide (R04300, EC 1.4.3.21). Catalysed by primary-amine oxidase: MPNTM1_04807.
* Propanoate <=> Propanoyl-CoA. ATP + Propanoate + CoA <=> AMP + Diphosphate + Propanoyl-CoA (R00925, EC 6.2.1.17). Catalysed by propionyl-CoA synthetase: MPNTM1_02497.
* Propanoate <=> Propanoyl phosphate. ATP + Propanoate <=> ADP + Propanoyl phosphate (R01353, EC 2.7.2.1). Catalysed by acetate kinase: ackA.
* D-Tagatose 6-phosphate <=> D-Tagatose 1,6-bisphosphate. D-Tagatose 6-phosphate + ATP <=> D-Tagatose 1,6-bisphosphate + ADP (R03236, EC 2.7.1.11). Catalysed by ATP-dependent phosphofructokinase / diphosphate-dependent phosphofructokinase: pfkA.
* 4-Aminobutyraldehyde <=> 4-Aminobutanoate. 4-Aminobutyraldehyde + NADP+ + H2O <=> 4-Aminobutanoate + NADPH + H+ (R01986, EC 1.2.1.3). Catalysed by aldehyde dehydrogenase (NAD+): MPNTM1_05113, MPNTM1_05349.
* 4-Aminobutyraldehyde <=> 4-Aminobutanoate. 4-Aminobutyraldehyde + NAD+ + H2O <=> 4-Aminobutanoate + NADH + H+ (R02549, EC 1.2.1.3). Catalysed by aldehyde dehydrogenase (NAD+): MPNTM1_05113, MPNTM1_05349.
* N-Methylputrescine <=> 1-Methylpyrrolinium. N-Methylputrescine + Oxygen + H+ <=> 1-Methylpyrrolinium + Hydrogen peroxide + Ammonia (R04027, EC 1.4.3.21). Catalysed by primary-amine oxidase: MPNTM1_04807.
* 3'-Phosphoadenylyl sulfate <=> Adenylyl sulfate. 3'-Phosphoadenylyl sulfate + H2O <=> Adenylyl sulfate + Orthophosphate (R00508, EC 3.1.3.7). Catalysed by bifunctional oligoribonuclease and PAP phosphatase NrnA: MPNTM1_04717.
* D-Galactose <=> D-Tagatose (R13545, EC 5.3.1.4). Catalysed by L-arabinose isomerase: araA.
* Lactose <=> alpha-D-Glucose + D-Galactose. Lactose + H2O <=> alpha-D-Glucose + D-Galactose (R01678, EC 3.2.1.23). Catalysed by beta-galactosidase: lacG (MPNTM1_02246).
* sn-Glycerol 3-phosphate <=> Glycerone phosphate. sn-Glycerol 3-phosphate + NAD+ <=> Glycerone phosphate + NADH + H+ (R00842, EC 1.1.1.94). Catalysed by glycerol-3-phosphate dehydrogenase (NAD(P)+): gpsA2 (MPNTM1_00446), gpsA (MPNTM1_04915).
* sn-Glycerol 3-phosphate <=> Glycerone phosphate. sn-Glycerol 3-phosphate + NADP+ <=> Glycerone phosphate + NADPH + H+ (R00844, EC 1.1.1.94). Catalysed by glycerol-3-phosphate dehydrogenase (NAD(P)+): gpsA2, gpsA.
* sn-Glycerol 3-phosphate <=> Glycerol. ATP + Glycerol <=> ADP + sn-Glycerol 3-phosphate (R00847, EC 2.7.1.30). Catalysed by glycerol kinase: glpK (MPNTM1_01774).
* sn-Glycerol 3-phosphate <=> Glycerone phosphate. sn-Glycerol 3-phosphate + FAD <=> Glycerone phosphate + FADH2 (R00848, EC 1.1.5.3). Catalysed by glycerol-3-phosphate dehydrogenase: glpD1 (MPNTM1_03377), glpD2 (MPNTM1_05555).
* CDP-diacylglycerol <=> Phosphatidylglycerophosphate. CDP-diacylglycerol + sn-Glycerol 3-phosphate <=> CMP + Phosphatidylglycerophosphate (R01801, EC 2.7.8.5). Catalysed by CDP-diacylglycerol---glycerol-3-phosphate 3-phosphatidyltransferase: pgsA (MPNTM1_04673).
* D-Glucose 6-phosphate <=> D-Fructose 6-phosphate (R00771, EC 5.3.1.9). Catalysed by glucose-6-phosphate isomerase: pgi.
* D-Glucose 6-phosphate <=> 1D-myo-Inositol 3-phosphate (R07324, EC 5.5.1.4). Catalysed by myo-inositol-1-phosphate synthase: ino1 (MPNTM1_01298).
* D-Ornithine <=> D-Arginine. D-Arginine + H2O <=> D-Ornithine + Urea (R02458, EC 3.5.3.10). Catalysed by guanidinobutyrase / D-arginase: speB_1 (MPNTM1_01096), speB_2 (MPNTM1_01211), speB_4 (MPNTM1_04460).
* Lactosylceramide <=> Glucosylceramide. Lactosylceramide + H2O <=> Glucosylceramide + D-Galactose (R03355, EC 3.2.1.23). Catalysed by beta-galactosidase: lacG.
* Cys-Gly <=> Glycine + L-Cysteine. Cys-Gly + H2O <=> L-Cysteine + Glycine (R00899, EC 3.4.11.1, 3.4.11.2). Catalysed by leucyl aminopeptidase: pepA (MPNTM1_03430); aminopeptidase N: pepN (MPNTM1_03135).
* R-S-Cysteinylglycine <=> S-Substituted L-cysteine. R-S-Cysteinylglycine + H2O <=> S-Substituted L-cysteine + Glycine (R04951, EC 3.4.11.1, 3.4.11.2). Catalysed by leucyl aminopeptidase: pepA; aminopeptidase N: pepN.
* Glutathione disulfide <=> Glutathione. Hydrogen peroxide + 2 Glutathione <=> Glutathione disulfide + 2 H2O (R00274, EC 1.11.1.9). Catalysed by glutathione peroxidase: MPNTM1_02083.
* 4-Hydroxy-2-oxoglutarate <=> Glyoxylate. 4-Hydroxy-2-oxoglutarate <=> Pyruvate + Glyoxylate (R00470, EC 4.1.3.42). Catalysed by 2-dehydro-3-deoxyphosphogluconate aldolase / (4S)-4-hydroxy-2-oxoglutarate aldolase: eda.
* L-Asparagine <=> L-Aspartate. L-Asparagine + H2O <=> L-Aspartate + Ammonia (R00485, EC 3.5.1.1). Catalysed by L-asparaginase: ansA (MPNTM1_04259).
* L-Asparagine <=> L-Aspartate. ATP + L-Aspartate + L-Glutamine + H2O <=> AMP + Diphosphate + L-Asparagine + L-Glutamate (R00578, EC 6.3.5.4). Catalysed by asparagine synthase (glutamine-hydrolysing): asnB_1 (MPNTM1_03440), asnB_2 (MPNTM1_04753).
* ITP <=> IMP. ITP + H2O <=> IMP + Diphosphate (R00720, EC 3.6.1.66, 3.6.1.8). Catalysed by nucleoside triphosphate diphosphatase: mazG.
* ITP <=> IDP. ATP + IDP <=> ADP + ITP (R00722, EC 2.7.4.6). Catalysed by nucleoside-diphosphate kinase: ndk.
* Ethanol <=> Acetaldehyde. Ethanol + NADP+ <=> Acetaldehyde + NADPH + H+ (R00746, EC 1.1.1.2). Catalysed by alcohol dehydrogenase (NADP+): adhC2 (MPNTM1_04976).
* D-Ribose <=> D-Ribose 5-phosphate. ATP + D-Ribose <=> ADP + D-Ribose 5-phosphate (R01051, EC 2.7.1.15). Catalysed by ribokinase: rbsK (MPNTM1_03217).
* Butanal <=> Butanoyl-CoA. Butanal + CoA + NAD+ <=> Butanoyl-CoA + NADH + H+ (R01172, EC 1.2.1.10). Catalysed by acetaldehyde dehydrogenase: mhpF.
* D-Xylose <=> D-Xylulose (R01432, EC 5.3.1.5). Catalysed by xylose isomerase: xylA.
* Cob(I)alamin <=> Cobamide coenzyme. ATP + Cob(I)alamin <=> Triphosphate + Cobamide coenzyme (R01492, EC 2.5.1.17). Catalysed by cob(I)alamin adenosyltransferase: cobO.
* Deoxycytidine <=> dCMP. dCMP + H2O <=> Deoxycytidine + Orthophosphate (R01664, EC 3.1.3.5). Catalysed by 5'/3'-nucleotidase: surE.
* Pyridoxal <=> Pyridoxamine. Pyridoxamine + H2O + Oxygen <=> Pyridoxal + Ammonia + Hydrogen peroxide (R01710, EC 1.4.3.5). Catalysed by pyridoxamine 5'-phosphate oxidase: pdxH.
* Pyridoxal <=> Pyridoxine. Pyridoxine + Oxygen <=> Pyridoxal + Hydrogen peroxide (R01711, EC 1.4.3.5). Catalysed by pyridoxamine 5'-phosphate oxidase: pdxH.
* O-Acetyl-L-homoserine <=> L-Homoserine. Acetyl-CoA + L-Homoserine <=> CoA + O-Acetyl-L-homoserine (R01776, EC 2.3.1.31). Catalysed by homoserine O-acetyltransferase/O-succinyltransferase: MPNTM1_04059.
* Quinate <=> 3-Dehydroquinate. Quinate + NAD+ <=> 3-Dehydroquinate + NADH + H+ (R01872, EC 1.1.1.24). Catalysed by quinate/shikimate dehydrogenase (NAD+): aroE_2.
* Imidazole-4-acetaldehyde <=> Imidazole-4-acetate. Imidazole-4-acetaldehyde + NAD+ + H2O <=> Imidazole-4-acetate + NADH + H+ (R04065, EC 1.2.1.3). Catalysed by aldehyde dehydrogenase (NAD+): MPNTM1_05113, MPNTM1_05349.
* Nicotinamide-beta-riboside <=> Nicotinamide. Nicotinamide-beta-riboside + Orthophosphate <=> Nicotinamide + alpha-D-Ribose 1-phosphate (R02294, EC 2.4.2.1). Catalysed by purine-nucleoside phosphorylase: punA.
* Nicotinamide-beta-riboside <=> Nicotinamide D-ribonucleotide. Nicotinamide D-ribonucleotide + H2O <=> Nicotinamide-beta-riboside + Orthophosphate (R02323, EC 3.1.3.5). Catalysed by 5'/3'-nucleotidase: surE.
* Nicotinamide D-ribonucleotide <=> NAD+. NAD+ + H2O <=> AMP + Nicotinamide D-ribonucleotide (R00103, EC 3.6.1.22, 3.6.1.9). Catalysed by NAD+ diphosphatase: nudC; nucleoside triphosphate diphosphatase: mazG.
* Nicotinamide D-ribonucleotide <=> NAD+. ATP + Nicotinamide D-ribonucleotide <=> Diphosphate + NAD+ (R00137, EC 2.7.7.18). Catalysed by nicotinate-nucleotide adenylyltransferase: nadD.
* Deoxycytidine <=> Deoxyuridine. Deoxycytidine + H2O <=> Deoxyuridine + Ammonia (R02485, EC 3.5.4.5). Catalysed by cytidine deaminase: cdd.
* Deoxyuridine <=> dUMP. dUMP + H2O <=> Deoxyuridine + Orthophosphate (R02102, EC 3.1.3.5). Catalysed by 5'/3'-nucleotidase: surE.
* Deoxyuridine <=> Uracil. Deoxyuridine + Orthophosphate <=> Uracil + 2-Deoxy-D-ribose 1-phosphate (R02484, EC 2.4.2.4, 2.4.2.1). Catalysed by thymidine phosphorylase: deoA; purine-nucleoside phosphorylase: punA.
* beta-D-Fructose 6-phosphate <=> alpha-D-Glucose 6-phosphate. alpha-D-Glucose 6-phosphate <=> beta-D-Fructose 6-phosphate (R02740, EC 5.3.1.9). Catalysed by glucose-6-phosphate isomerase: pgi.
* 2-Deoxy-D-ribose 5-phosphate <=> D-Glyceraldehyde 3-phosphate. 2-Deoxy-D-ribose 5-phosphate <=> D-Glyceraldehyde 3-phosphate + Acetaldehyde (R01066, EC 4.1.2.4). Catalysed by deoxyribose-phosphate aldolase: deoC (MPNTM1_00582).
* 2-Deoxy-D-ribose 5-phosphate <=> Deoxyribose. 2-Deoxy-D-ribose 5-phosphate + ADP <=> Deoxyribose + ATP (R02750, EC 2.7.1.15). Catalysed by ribokinase: rbsK.
* 3-Oxoacyl-[acyl-carrier protein] <=> (3R)-3-Hydroxyacyl-[acyl-carrier protein]. (3R)-3-Hydroxyacyl-[acyl-carrier protein] + NADP+ <=> 3-Oxoacyl-[acyl-carrier protein] + NADPH + H+ (R02767, EC 1.1.1.100). Catalysed by 3-oxoacyl-[acyl-carrier protein] reductase: MPNTM1_02619, fabG_6.
* UDP-N-acetylmuramoyl-L-alanine <=> UDP-N-acetylmuramoyl-L-alanyl-D-glutamate. ATP + UDP-N-acetylmuramoyl-L-alanine + D-Glutamate <=> ADP + Orthophosphate + UDP-N-acetylmuramoyl-L-alanyl-D-glutamate (R02783, EC 6.3.2.9). Catalysed by UDP-N-acetylmuramoylalanine--D-glutamate ligase: murD (MPNTM1_03479).
* UDP-N-acetylmuramoyl-L-alanyl-gamma-D-glutamyl-L-lysine <=> UDPMurNAc(oyl-L-Ala-D-gamma-Glu-L-Lys-D-Ala-D-Ala). ATP + UDP-N-acetylmuramoyl-L-alanyl-gamma-D-glutamyl-L-lysine + D-Alanyl-D-alanine <=> ADP + Orthophosphate + UDPMurNAc(oyl-L-Ala-D-gamma-Glu-L-Lys-D-Ala-D-Ala) (R04573, EC 6.3.2.10). Catalysed by UDP-N-acetylmuramoyl-tripeptide--D-alanyl-D-alanine ligase: murF.
* UDPMurNAc(oyl-L-Ala-D-gamma-Glu-L-Lys-D-Ala-D-Ala) <=> MurAc(oyl-L-Ala-D-gamma-Glu-L-Lys-D-Ala-D-Ala)-diphospho-undecaprenol. UDPMurNAc(oyl-L-Ala-D-gamma-Glu-L-Lys-D-Ala-D-Ala) + di-trans,poly-cis-Undecaprenyl phosphate <=> UMP + MurAc(oyl-L-Ala-D-gamma-Glu-L-Lys-D-Ala-D-Ala)-diphospho-undecaprenol (R05629, EC 2.7.8.13). Catalysed by phospho-N-acetylmuramoyl-pentapeptide-transferase: mraY.
* MurAc(oyl-L-Ala-D-gamma-Glu-L-Lys-D-Ala-D-Ala)-diphospho-undecaprenol <=> Undecaprenyl-diphospho-N-acetylmuramoyl-(N-acetylglucosamine)-L-alanyl-gamma-D-glutamyl-L-lysyl-D-alanyl-D-alanine. MurAc(oyl-L-Ala-D-gamma-Glu-L-Lys-D-Ala-D-Ala)-diphospho-undecaprenol + UDP-N-acetyl-alpha-D-glucosamine <=> Undecaprenyl-diphospho-N-acetylmuramoyl-(N-acetylglucosamine)-L-alanyl-gamma-D-glutamyl-L-lysyl-D-alanyl-D-alanine + UDP (R05662, EC 2.4.1.227). Catalysed by UDP-N-acetylglucosamine--N-acetylmuramyl-(pentapeptide) pyrophosphoryl-undecaprenol N-acetylglucosamine transferase: murG.
* Pantetheine <=> Pantetheine 4'-phosphate. ATP + Pantetheine <=> ADP + Pantetheine 4'-phosphate (R02971, EC 2.7.1.33). Catalysed by type I pantothenate kinase: coaA; type III pantothenate kinase: coaX.
* 3-Mercaptolactate <=> Mercaptopyruvate. 3-Mercaptolactate + NAD+ <=> Mercaptopyruvate + NADH + H+ (R03104, EC 1.1.1.27). Catalysed by L-lactate dehydrogenase: ldh.
* UDP-N-acetylmuramoyl-L-alanine <=> UDP-N-acetylmuramate. ATP + UDP-N-acetylmuramate + L-Alanine <=> ADP + Orthophosphate + UDP-N-acetylmuramoyl-L-alanine (R03193, EC 6.3.2.8). Catalysed by UDP-N-acetylmuramate--alanine ligase: murC (MPNTM1_03482).
* 4-Trimethylammoniobutanal <=> 4-Trimethylammoniobutanoate. 4-Trimethylammoniobutanal + NAD+ + H2O <=> 4-Trimethylammoniobutanoate + NADH + H+ (R03283, EC 1.2.1.3). Catalysed by aldehyde dehydrogenase (NAD+): MPNTM1_05113, MPNTM1_05349.
* 2-Carboxy-2,5-dihydro-5-oxofuran-2-acetate <=> 3-Carboxy-cis,cis-muconate (R03307, EC 5.5.1.2). Catalysed by 3-carboxy-cis,cis-muconate cycloisomerase: pcaB (MPNTM1_05394).
* 3-Carboxy-cis,cis-muconate <=> 3,4-Dihydroxybenzoate. 3,4-Dihydroxybenzoate + Oxygen <=> 3-Carboxy-cis,cis-muconate (R01631, EC 1.13.11.3). Catalysed by protocatechuate 3,4-dioxygenase, alpha subunit: pcaG (MPNTM1_05395); protocatechuate 3,4-dioxygenase, beta subunit: pcaH (MPNTM1_05396).
* 3'-AMP <=> Adenosine. 3'-AMP + H2O <=> Adenosine + Orthophosphate (R01562, EC 3.1.3.6). Catalysed by 5'/3'-nucleotidase: surE.
* 3'-UMP <=> Uridine. 3'-UMP + H2O <=> Uridine + Orthophosphate (R01877, EC 3.1.3.6). Catalysed by 5'/3'-nucleotidase: surE.
* Cyanate <=> Carbamate. Cyanate + H+ + HCO3- <=> CO2 + Carbamate (R03546, EC 4.2.1.104). Catalysed by cyanate lyase: cynS (MPNTM1_00890).
* Carbamate <=> Carbamoyl phosphate. ATP + Carbamate <=> ADP + Carbamoyl phosphate (R01395, EC 6.3.5.5). Catalysed by carbamoyl-phosphate synthase large subunit: carB; carbamoyl-phosphate synthase small subunit: carA_1.
* L-Selenocysteine <=> L-Alanine + Hydrogen selenide. L-Selenocysteine + Reduced acceptor <=> Hydrogen selenide + L-Alanine + Acceptor (R03599, EC 4.4.1.16). Catalysed by cysteine desulfurase / selenocysteine lyase: csd (MPNTM1_04291).
* Hydrogen selenide <=> Selenophosphoric acid. ATP + Hydrogen selenide + H2O <=> AMP + Selenophosphoric acid + Orthophosphate (R03595, EC 2.7.9.3). Catalysed by selenide, water dikinase: selD (MPNTM1_00373).
* Selenophosphoric acid <=> L-Selenocysteinyl-tRNA(Sec). L-Seryl-tRNA(Sec) + Selenophosphoric acid <=> L-Selenocysteinyl-tRNA(Sec) + Orthophosphate (R08219, EC 2.9.1.1). Catalysed by L-seryl-tRNA(Ser) seleniumtransferase: selA (MPNTM1_00371).
* Aminoacetone <=> Methylglyoxal. Aminoacetone + H2O + Oxygen <=> Methylglyoxal + Ammonia + Hydrogen peroxide (R02529, EC 1.4.3.21). Catalysed by primary-amine oxidase: MPNTM1_04807.
* Phylloquinone <=> Phylloquinol. Phylloquinone + NADH + H+ <=> Phylloquinol + NAD+ (R03816, EC 1.6.5.2). Catalysed by NAD(P)H dehydrogenase (quinone): wrbA.
* Glutaminyl-tRNA <=> L-Glutamyl-tRNA(Gln). Glutaminyl-tRNA + L-Glutamate + Orthophosphate + ADP <=> L-Glutamyl-tRNA(Gln) + L-Glutamine + ATP + H2O (R03905, EC 6.3.5.7). Catalysed by aspartyl-tRNA(Asn)/glutamyl-tRNA(Gln) amidotransferase subunit B: gatB (MPNTM1_04941); aspartyl-tRNA(Asn)/glutamyl-tRNA(Gln) amidotransferase subunit C: gatC (MPNTM1_04944).
* 3'-CMP <=> Cytidine. 3'-CMP + H2O <=> Cytidine + Orthophosphate (R02370, EC 3.1.3.6). Catalysed by 5'/3'-nucleotidase: surE.
* 3-Hydroxyisovaleryl-CoA <=> 3-Methylcrotonyl-CoA. 3-Hydroxyisovaleryl-CoA <=> 3-Methylcrotonyl-CoA + H2O (R04137, EC 4.2.1.17). Catalysed by enoyl-CoA hydratase: MPNTM1_04967.
* (2S,3S)-3-Hydroxy-2-methylbutanoyl-CoA <=> 2-Methylbut-2-enoyl-CoA. (2S,3S)-3-Hydroxy-2-methylbutanoyl-CoA <=> 2-Methylbut-2-enoyl-CoA + H2O (R04204, EC 4.2.1.17). Catalysed by enoyl-CoA hydratase: MPNTM1_04967.
* Cortolone <=> Tetrahydrocortisone. Cortolone + NAD+ <=> Tetrahydrocortisone + NADH + H+ (R04831, EC 1.1.1.53). Catalysed by 3alpha(or 20beta)-hydroxysteroid dehydrogenase: fabG3 (MPNTM1_05282).
* Cortol <=> Urocortisol. Cortol + NAD+ <=> Urocortisol + NADH + H+ (R04834, EC 1.1.1.53). Catalysed by 3alpha(or 20beta)-hydroxysteroid dehydrogenase: fabG3.
* Pregnanediol <=> Pregnanolone. Pregnanediol + NAD+ <=> Pregnanolone + NADH + H+ (R04847, EC 1.1.1.53). Catalysed by 3alpha(or 20beta)-hydroxysteroid dehydrogenase: fabG3.
* 3-(3-Hydroxyphenyl)propanoic acid <=> 3-(2,3-Dihydroxyphenyl)propanoate. 3-(3-Hydroxyphenyl)propanoic acid + Oxygen + NADH + H+ <=> 3-(2,3-Dihydroxyphenyl)propanoate + H2O + NAD+ (R06786, EC 1.14.13.127). Catalysed by 3-(3-hydroxy-phenyl)propionate hydroxylase: mhpA_1, mhpA_2.
* Phenylpropanoate <=> cis-3-(Carboxy-ethyl)-3,5-cyclo-hexadiene-1,2-diol. Phenylpropanoate + Oxygen + NADH + H+ <=> cis-3-(Carboxy-ethyl)-3,5-cyclo-hexadiene-1,2-diol + NAD+ (R06782, EC 1.14.12.19). Catalysed by 3-phenylpropionate/trans-cinnamate dioxygenase ferredoxin reductase component: MPNTM1_00173.
* 5-Hydroxyindoleacetaldehyde <=> 5-Hydroxyindoleacetate. 5-Hydroxyindoleacetaldehyde + NAD+ + H2O <=> 5-Hydroxyindoleacetate + H+ + NADH (R04903, EC 1.2.1.3). Catalysed by aldehyde dehydrogenase (NAD+): MPNTM1_05113, MPNTM1_05349.
* Selenohomocysteine <=> L-Selenomethionine. Selenohomocysteine + 5-Methyltetrahydropteroyltri-L-glutamate <=> L-Selenomethionine + Tetrahydropteroyltri-L-glutamate (R09365, EC 2.1.1.13). Catalysed by 5-methyltetrahydrofolate--homocysteine methyltransferase: metH.
* L-Selenomethionine <=> Selenomethionyl-tRNA(Met). ATP + L-Selenomethionine + tRNA(Met) <=> AMP + Diphosphate + Selenomethionyl-tRNA(Met) (R04773, EC 6.1.1.10). Catalysed by methionyl-tRNA synthetase: metG (MPNTM1_02461).
* Guanosine 3'-phosphate <=> Guanosine. Guanosine 3'-phosphate + H2O <=> Guanosine + Orthophosphate (R02148, EC 3.1.3.6). Catalysed by 5'/3'-nucleotidase: surE.
* trans-3-Chloroacrylic acid <=> trans-3-Chloroallyl aldehyde. trans-3-Chloroallyl aldehyde + H2O <=> trans-3-Chloroacrylic acid + 2 H+ (R05237, EC 1.2.1.3). Catalysed by aldehyde dehydrogenase (NAD+): MPNTM1_05113, MPNTM1_05349.
* trans-3-Chloro-2-propene-1-ol <=> trans-1,3-Dichloropropene. trans-1,3-Dichloropropene + H2O <=> trans-3-Chloro-2-propene-1-ol + Hydrochloric acid (R05367, EC 3.8.1.5). Catalysed by haloalkane dehalogenase: dhaA (MPNTM1_04687).
* cis-3-Chloroacrylic acid <=> cis-3-Chloroallyl aldehyde. cis-3-Chloroallyl aldehyde + H2O <=> cis-3-Chloroacrylic acid + 2 H+ (R05238, EC 1.2.1.3). Catalysed by aldehyde dehydrogenase (NAD+): MPNTM1_05113, MPNTM1_05349.
* cis-3-Chloro-2-propene-1-ol <=> cis-1,3-Dichloropropene. cis-1,3-Dichloropropene + H2O <=> cis-3-Chloro-2-propene-1-ol + Hydrochloric acid (R05368, EC 3.8.1.5). Catalysed by haloalkane dehalogenase: dhaA.
* Chloroacetic acid <=> Chloroacetaldehyde. Chloroacetaldehyde + NAD+ + H2O <=> Chloroacetic acid + NADH + H+ (R05286, EC 1.2.1.3). Catalysed by aldehyde dehydrogenase (NAD+): MPNTM1_05113, MPNTM1_05349.
* 2-Chloroethanol <=> 1,2-Dichloroethane. 1,2-Dichloroethane + H2O <=> 2-Chloroethanol + Hydrochloric acid (R05284, EC 3.8.1.5). Catalysed by haloalkane dehalogenase: dhaA.
* Chloroacetic acid <=> Glycolate. Chloroacetic acid + H2O <=> Glycolate + Hydrochloric acid (R05287, EC 3.8.1.2). Catalysed by 2-haloacid dehalogenase: dehII (MPNTM1_00377), MPNTM1_01157.
* cis-2-Chloro-4-carboxymethylenebut-2-en-1,4-olide <=> 2-Chloromaleylacetate. cis-2-Chloro-4-carboxymethylenebut-2-en-1,4-olide + H2O <=> 2-Chloromaleylacetate (R05511, EC 3.1.1.45). Catalysed by carboxymethylenebutenolidase: MPNTM1_03914, MPNTM1_04691.
* L-Allothreonine <=> Glycine. L-Allothreonine <=> Glycine + Acetaldehyde (R06171, EC 4.1.2.48). Catalysed by threonine aldolase: ltaE.
* 4-Fluorocatechol <=> 3-Fluoro-cis,cis-muconate. 4-Fluorocatechol + Oxygen <=> 3-Fluoro-cis,cis-muconate (R08115, EC 1.13.11.1). Catalysed by catechol 1,2-dioxygenase: catA.
* 4-Fluoromuconolactone <=> 2-Maleylacetate. 4-Fluoromuconolactone + H2O <=> 2-Maleylacetate + Hydrofluoric acid (R08121, EC 3.1.1.45). Catalysed by carboxymethylenebutenolidase: MPNTM1_03914, MPNTM1_04691.
* 1D-chiro-Inositol <=> 1-Keto-D-chiro-inositol. 1D-chiro-Inositol + NAD+ <=> 1-Keto-D-chiro-inositol + NADH + H+ (R09951, EC 1.1.1.369). Catalysed by myo-inositol 2-dehydrogenase / D-chiro-inositol 1-dehydrogenase: iolG_1, iolG_2, MPNTM1_03184.
* (S)-2-Aminobutanoate <=> 2-Oxobutanoate. (S)-2-Aminobutanoate + 2-Oxoglutarate <=> 2-Oxobutanoate + L-Glutamate (R10991, EC 2.6.1.42). Catalysed by branched-chain amino acid aminotransferase: ilvE.
* (S)-2-Aminobutanoate <=> gamma-L-Glutamyl-L-2-aminobutyrate. ATP + L-Glutamate + (S)-2-Aminobutanoate <=> ADP + Orthophosphate + gamma-L-Glutamyl-L-2-aminobutyrate (R10993, EC 6.3.2.2). Catalysed by glutamate---cysteine ligase: egtA.
* Triacylated phosphatidyl-myo-inositol tetramannoside <=> Triacylated phosphatidyl-myo-inositol pentamannoside. beta-D-Mannosylphosphodecaprenol + Triacylated phosphatidyl-myo-inositol tetramannoside <=> Decaprenol phosphate + Triacylated phosphatidyl-myo-inositol pentamannoside (R11997, EC 2.4.1.-). Catalysed by alpha-1,2-mannosyltransferase: pimE (MPNTM1_02704).
* 1,3,4,6-Tetrachloro-1,4-cyclohexadiene + H2O <=> 2,4,5-Trichloro-2,5-cyclohexadiene-1-ol + Hydrochloric acid (R05369, EC 3.8.1.5). Catalysed by haloalkane dehalogenase: dhaA.
* 2,4,5-Trichloro-2,5-cyclohexadiene-1-ol + H2O <=> 2,5-Dichloro-2,5-cyclohexadiene-1,4-diol + Hydrochloric acid (R05370, EC 3.8.1.5). Catalysed by haloalkane dehalogenase: dhaA.

## Other genes on the map
* atpB (MPNTM1_02876): F-type H+-transporting ATPase subunit a [K02108]
* atpF (MPNTM1_02878): F-type H+-transporting ATPase subunit b [K02109]
* atpFH (MPNTM1_02879): F-type H+-transporting ATPase subunit b [K02109, K02113]
* atpE (MPNTM1_02877): F-type H+-transporting ATPase subunit c [K02110]
* atpH (MPNTM1_04894): F-type H+-transporting ATPase subunit c [K02110]
* atpA (MPNTM1_02880): F-type H+/Na+-transporting ATPase subunit alpha [K02111; EC 7.1.2.2, 7.2.2.1]
* atpD (MPNTM1_02882): F-type H+/Na+-transporting ATPase subunit beta [K02112; EC 7.1.2.2, 7.2.2.1]
* atpC (MPNTM1_02883): F-type H+-transporting ATPase subunit epsilon [K02114]
* atpG (MPNTM1_02881): F-type H+-transporting ATPase subunit gamma [K02115]
* ctaD_1 (MPNTM1_01285): cytochrome c oxidase subunit I [K02274; EC 7.1.1.9]
* ctaD_2 (MPNTM1_04974): cytochrome c oxidase subunit I [K02274; EC 7.1.1.9]
* pbpB (MPNTM1_03475): cell division protein FtsI (penicillin-binding protein 3) [K03587; EC 3.4.16.4]
* pbpA (MPNTM1_01237): penicillin-binding protein A [K05364]
* MPNTM1_01604: membrane protein [K13687; EC 2.4.2.-]

## Modules complete in this genome
* Valine/isoleucine biosynthesis, pyruvate => valine / 2-oxobutanoate => isoleucine (M00019)
* Shikimate pathway, phosphoenolpyruvate + erythrose-4P => chorismate (M00022)
* C10-C20 isoprenoid biosynthesis, bacteria (M00364)
* Histidine biosynthesis, PRPP => histidine (M00026)
* Ornithine biosynthesis, glutamate => ornithine (M00028)
* De novo purine biosynthesis, PRPP + glutamine => IMP (M00048)
* Adenine ribonucleotide biosynthesis, IMP => ADP,ATP (M00049)
* Pyrimidine ribonucleotide biosynthesis, UMP => UDP/UTP,CDP/CTP (M00052)
* Deoxyribonucleotide biosynthesis, ADP/GDP/CDP/UDP => dATP/dGTP/dCTP/dUTP (M00053)
* beta-Oxidation, acyl-CoA synthesis (M00086)
* NADH:quinone oxidoreductase, prokaryotes (M00144)
* Succinate dehydrogenase, prokaryotes (M00149)
* Citrate cycle, first carbon oxidation, oxaloacetate => 2-oxoglutarate (M00010)
* Citrate cycle, second carbon oxidation, 2-oxoglutarate => oxaloacetate (M00011)
* Glyoxylate cycle (M00012)
* Glycolysis, core module involving three-carbon compounds (M00002)
* Gluconeogenesis, oxaloacetate => fructose-6P (M00003)
* PRPP biosynthesis, ribose-5P => PRPP (M00005)
* Pentose phosphate pathway, oxidative phase, glucose-6P => ribulose-5P (M00006)
* Glycolysis (Embden-Meyerhof pathway), glucose => pyruvate (M00001)
* NAD biosynthesis, aspartate => quinolinate => NAD (M00115)
* Pentose phosphate pathway, non-oxidative phase, fructose-6P => ribose-5P (M00007)
* Proline biosynthesis, glutamate => proline (M00015)
* Lysine biosynthesis, succinyl-DAP pathway, aspartate => lysine (M00016)
* Coenzyme A biosynthesis, pantothenate => CoA (M00120)
* Cobalamin biosynthesis, cobyrinate a,c-diamide => cobalamin (M00122)
* Biotin biosynthesis, pimeloyl-ACP/CoA => biotin (M00123)
* C5 isoprenoid biosynthesis, non-mevalonate pathway (M00096)
* Assimilatory sulfate reduction, sulfate => H2S (M00176)
* Trans-cinnamate degradation, trans-cinnamate => acetyl-CoA (M00545)
* Cytochrome c oxidase, prokaryotes (M00155)
* UDP-Glc biosynthesis, Glc => UDP-Glc (M00549)
* Glycine cleavage system (M00621)
* Galactose degradation, Leloir pathway, galactose => alpha-D-glucose-1P (M00632)
* UDP-Gal biosynthesis, Gal => UDP-Gal (M00554)
* Dissimilatory nitrate reduction, nitrate => ammonia (M00530)
* Isoleucine biosynthesis, threonine => 2-oxobutanoate => isoleucine (M00570)
* F-type ATPase, prokaryotes and chloroplasts (M00157)
* Phosphate acetyltransferase-acetate kinase pathway, acetyl-CoA => acetate (M00579)
* Leucine biosynthesis, 2-oxoisovalerate => 2-oxoisocaproate (M00432)
* Fatty acid biosynthesis, elongation (M00083)
* CAM (Crassulacean acid metabolism), dark (M00168)
* Pyruvate oxidation, pyruvate => acetyl-CoA (M00307)
* beta-Oxidation (M00087)
* Phosphatidylethanolamine (PE) biosynthesis, PA => PS => PE (M00093)
* Arginine biosynthesis, ornithine => arginine (M00844)
* Siroheme biosynthesis, glutamyl-tRNA => siroheme (M00846)
* dTDP-L-Rha biosynthesis, Glc-1P => dTDP-L-Rha (M00793)
* Glycogen biosynthesis, glucose-1P => glycogen/starch (M00854)
* Lipoic acid biosynthesis, plants and bacteria, octanoyl-ACP => dihydrolipoyl-E2/H (M00881)
* Pyrimidine deoxyribonucleotide biosynthesis, UDP => dTTP (M00938)
* UDP-GlcNAc biosynthesis, prokaryotes, Fru-6P => UDP-GlcNAc (M00909)
* Pyridoxal phosphate biosynthesis, R5P + glyceraldehyde-3P + glutamine => pyridoxal-P (M00916)
* UDP-MurNAc biosynthesis, Fru-6P => UDP-MurNAc (M00995)
* Ergothioneine biosynthesis, bacteria, histidine => ergothioneine (M01062)
* Ornithine-ammonia cycle (M00978)
* Galactofuranan biosynthesis, decaprenyl phosphate + UDP-GlcNAc (+ dTDP-Rha/UDP-Galf) => GL-5 (M00888)
* Mycolic acid biosynthesis, meromycolic acid + alpha-carboxyacyl-CoA + trehalose => TMM => TDM/mAGP/GMM (M00887)
* GDP-Man biosynthesis, Fru-6P => GDP-Man (M01000)
